# Cardiolipin Biosynthesis CL(a-13:0/i-13:0/18:2(9Z,11Z)/i-22:0)[rac] (PW587870)

Organism: Bos taurus
Category: Metabolic
Propagated by homology from PW386429

## Summary
Cardiolipin (CL) is an important component of the inner mitochondrial membrane where it constitutes about 20% of the total lipid composition. It is essential for the optimal function of numerous enzymes that are involved in mitochondrial energy metabolism (Wikipedia). Cardiolipin biosynthesis occurs mainly in the mitochondria, but there also exists an alternative synthesis route for CDP-diacylglycerol that takes place in the endoplasmic reticulum. This second route may supplement this pathway. All membrane-localized enzymes are coloured dark green in the image. First, dihydroxyacetone phosphate (or glycerone phosphate) from glycolysis is used by the cytosolic enzyme glycerol-3-phosphate dehydrogenase [NAD(+)] to synthesize sn-glycerol 3-phosphate. Second, the mitochondrial outer membrane enzyme glycerol-3-phosphate acyltransferase esterifies an acyl-group to the sn-1 position of sn-glycerol 3-phosphate to form 1-acyl-sn-glycerol 3-phosphate (lysophosphatidic acid or LPA). Third, the enzyme 1-acyl-sn-glycerol-3-phosphate acyltransferase converts LPA into phosphatidic acid (PA or 1,2-diacyl-sn-glycerol 3-phosphate) by esterifying an acyl-group to the sn-2 position of the glycerol backbone. PA is then transferred to the inner mitochondrial membrane to continue cardiolipin synthesis. Fourth, magnesium-dependent phosphatidate cytidylyltransferase catalyzes the conversion of PA into CDP-diacylglycerol. Fifth, CDP-diacylglycerol--glycerol-3-phosphate 3-phosphatidyltransferase synthesizes phosphatidylglycerophosphate (PGP). Sixth, phosphatidylglycerophosphatase and protein-tyrosine phosphatase dephosphorylates PGP to form phosphatidylglycerol (PG). Last, cardiolipin synthase catalyzes the synthesis of cardiolipin by transferring a phosphatidyl group from a second CDP-diacylglycerol to PG. It requires a divalent metal cation cofactor.

## Reactions among these elements
1. Dihydroxyacetone phosphate + NADH => Glycerol 3-phosphate + NAD; catalysed by Glycerol-3-phosphate dehydrogenase [NAD(+)], cytoplasmic (GPD1)
2. Anteisotridecanoyl-CoA + Glycerol 3-phosphate => Coenzyme A + LysoPA(a-13:0/0:0); catalysed by Glycerol-3-phosphate acyltransferase
3. LysoPA(a-13:0/0:0) + Isotridecanoyl-CoA => PA(a-13:0/i-13:0) + Coenzyme A; catalysed by 1-Acyl-sn-glycerol-3-phosphate acyltransferase epsilon
4. Cytidine triphosphate + PA(a-13:0/i-13:0) => Pyrophosphate + CDP-DG(a-13:0/i-13:0); catalysed by Phosphatidate cytidylyltransferase 2
5. CDP-DG(a-13:0/i-13:0) + Glycerol 3-phosphate => PGP(a-13:0/i-13:0) + Cytidine monophosphate; catalysed by CDP-diacylglycerol--glycerol-3-phosphate 3-phosphatidyltransferase, mitochondrial

## Proteins
Glycerol-3-phosphate dehydrogenase [NAD(+)], cytoplasmic (GPD1, Q5EA88); Glycerol-3-phosphate dehydrogenase [NAD(+)], cytoplasmic (GPD1, Q2HJE6); Phosphatidate cytidylyltransferase 2 (CDS2, A0JNC1); CDP-diacylglycerol--glycerol-3-phosphate 3-phosphatidyltransferase, mitochondrial (PGS1, Q2KJ28); Glycerol-3-phosphate acyltransferase; 1-Acyl-sn-glycerol-3-phosphate acyltransferase epsilon; Phosphatidylglycerophosphatase and protein-tyrosine phosphatase 1; Cardiolipin synthase

## Genes in the diagram
GPAM, AGPAT4, PTPMT1, CRLS1

## Metabolites
Anteisotridecanoyl-CoA; CDP-DG(18:2(9Z,11Z)/i-22:0); CDP-DG(a-13:0/i-13:0); Coenzyme A; Cytidine monophosphate; Cytidine triphosphate; Dihydroxyacetone phosphate; Glycerol 3-phosphate; Hydrogen Ion; Isotridecanoyl-CoA; LysoPA(a-13:0/0:0); NAD; NADH; PA(a-13:0/i-13:0); PG(16:0/16:0); PGP(a-13:0/i-13:0); Phosphate; Pyrophosphate; Water